One subsystem of Path2Models BMID000000141984, a genome-scale metabolic model of Mycobacterium tuberculosis KZN 4207: 17 reactions and 36 genes.
The model assigns no subsystems; reactions are grouped by the KEGG pathway of their KEGG reaction, so a group may be only a fragment of its pathway. Arrows are two-way because the pipeline did not curate directions.

reaction | equation | compartment | EC | gene rule | PMID
L-Glutamate:ammonia ligase (ADP-forming) | H(+) + L-glutamine zwitterion + ADP + phosphate ⇌ NH4(+) + ATP + L-glutamate | intracellular | 6.3.1.2 | TBSG_01119 or TBSG_01769 or TBSG_01771 or TBSG_02127 or MetaCyc_GH4Y_1136_MONOMER or MetaCyc_GH4Y_1798_MONOMER or MetaCyc_GH4Y_1800_MONOMER or MetaCyc_GH4Y_2157_MONOMER | -
L-Glutamate:NADP+ oxidoreductase (transaminating) | H(+) + 2-oxoglutarate + L-glutamine zwitterion + NADPH ⇌ NADP(+) + 2 L-glutamate | intracellular | 1.4.1.13 | TBSG_03931 or TBSG_03932 or TBSG_01507 or TBSG_01791 | -
L-glutamate:NAD+ oxidoreductase (transaminating) | H(+) + NADH(2-) + 2-oxoglutarate + L-glutamine zwitterion ⇌ NAD(+) + 2 L-glutamate | intracellular | 1.4.1.14 | TBSG_03931 or TBSG_03932 or TBSG_01507 or TBSG_01791 or MetaCyc_GH4Y_3979_MONOMER | -
L-glutamate:NAD+ oxidoreductase (deaminating) | H2O + NAD(+) + L-glutamate ⇌ H(+) + NADH(2-) + NH4(+) + 2-oxoglutarate | intracellular | 1.4.1.2, 1.4.1.3, 1.4.1.4 | TBSG_01507 or TBSG_03931 or TBSG_03932 | -
L-Glutamate:NADP+ oxidoreductase (deaminating) | H2O + NADP(+) + L-glutamate ⇌ H(+) + NH4(+) + 2-oxoglutarate + NADPH | intracellular | 1.4.1.13, 1.4.1.2, 1.4.1.3, 1.4.1.4 | TBSG_01507 or TBSG_03931 or TBSG_03932 or MetaCyc_GH4Y_3979_MONOMER | -
L-glutamate:ferredoxin oxidoreductase (transaminating) | 2 H(+) + 2 reduced ferredoxin + 2-oxoglutarate + L-glutamine zwitterion ⇌ 2 oxidized ferredoxin + 2 L-glutamate | intracellular | 1.4.7.1 | MetaCyc_GH4Y_3980_MONOMER | -
nitrite:ferredoxin oxidoreductase | nitrite + 2 oxidized ferredoxin + H2O ⇌ 2 reduced ferredoxin + nitrate | intracellular | 1.7.7.2 | TBSG_02831 or TBSG_02832 or TBSG_02833 or TBSG_02834 or MetaCyc_GH4Y_2301_MONOMER | -
Ammonia:ferredoxin oxidoreductase | 7 H(+) + nitrite + 6 reduced ferredoxin ⇌ NH4(+) + 6 oxidized ferredoxin + 2 H2O | intracellular | 1.7.7.1 | TBSG_00257 or TBSG_00258 | -
NIRBD-RXN.c | 5 H(+) + 3 NADH(2-) + nitrite ⇌ NH4(+) + 2 H2O + 3 NAD(+) | intracellular | 1.6.6.-, 1.7.1.4 | TBSG_00257 or TBSG_00258 | -
nitrite:NAD+ oxidoreductase | H(+) + NADH(2-) + nitrate ⇌ nitrite + H2O + NAD(+) | intracellular | 1.17.3.2, 1.7.1.1, 1.7.1.2 | TBSG_02831 or TBSG_02832 or TBSG_02833 or TBSG_02834 or MetaCyc_GH4Y_2301_MONOMER | -
nitrite:acceptor oxidoreductase | nitrite + H2O + an oxidized electron acceptor ⇌ nitrate + AH2 | intracellular | 1.7.99.4 | TBSG_02831 or TBSG_02832 or TBSG_02833 or TBSG_02834 or MetaCyc_GH4Y_2301_MONOMER or MetaCyc_GH4Y_2868_MONOMER or MetaCyc_GH4Y_2869_MONOMER or MetaCyc_GH4Y_2870_MONOMER or MetaCyc_GH4Y_2871_MONOMER | -
nitrite:NADP+ oxidoreductase | H(+) + nitrate + NADPH ⇌ nitrite + H2O + NADP(+) | intracellular | 1.7.1.1, 1.7.1.2, 1.7.1.3 | TBSG_02831 or TBSG_02832 or TBSG_02833 or TBSG_02834 or MetaCyc_GH4Y_2301_MONOMER | -
Nitrite reductase (NAD(P)H) | 5 H(+) + nitrite + 3 NADPH ⇌ NH4(+) + 2 H2O + 3 NADP(+) | intracellular | 1.7.1.4 | TBSG_00257 or TBSG_00258 or MetaCyc_GH4Y_260_MONOMER or MetaCyc_GH4Y_261_MONOMER | -
ammonia:ferricytochrome-c oxidoreductase | 6 H(+) + nitrite + 6 ferrocytochrome c ⇌ NH4(+) + 2 H2O + 6 ferricytochrome c | intracellular | 1.7.2.2 | TBSG_00257 or TBSG_00258 | -
Carbon-dioxide:ammonia ligase (ADP-forming,carbamate-phosphorylating) | 3 H(+) + carbamoyl phosphate(2-) + 2 ADP + phosphate ⇌ CO(2) + NH4(+) + H2O + 2 ATP | intracellular | 6.3.4.16 | MetaCyc_GH4Y_2641_MONOMER or MetaCyc_GH4Y_2642_MONOMER | -
carbonate hydro-lyase (carbon-dioxide-forming) | H(+) + bicarbonate ⇌ CO(2) + H2O | intracellular | 1.6.5.4, 4.2.1.1 | TBSG_02711 or TBSG_03344 or TBSG_03654 or MetaCyc_GH4Y_3386_MONOMER or MetaCyc_GH4Y_3696_MONOMER | -
ethylnitronate:oxygen 2-oxidoreductase (nitrite-forming) | H(+) + nitrite + H2O + flavin mononucleotide + acetaldehyde ⇌ FMNH2 + nitroethane + dioxygen | intracellular | 1.13.12.16 | TBSG_00021 or TBSG_01202 | -

Subsystem: Nitrogen metabolism